Pathway: Metabolic pathways - Pigmentibacter ruber GTC16762
KEGG pathway prur01100
Organism: Pigmentibacter ruber GTC16762
Derived from the reference map by orthology, which does not show that the pathway is active here.
Only part of this genome's gene assignments is listed here.
Class: Pathway map

[Glycine cleavage system (module M00621, partly present)]
(1) Glycine + Lipoylprotein <=> [Protein]-S8-aminomethyldihydrolipoyllysine + CO2. Reaction R03425.
(2) [Protein]-S8-aminomethyldihydrolipoyllysine + Tetrahydrofolate <=> Dihydrolipoylprotein + 5,10-Methylenetetrahydrofolate + Ammonia (R04125, EC 2.1.2.10). Catalysed by glycine cleavage system T protein (aminomethyltransferase): gcvT (GTC16762_03470).
(3) Dihydrolipoylprotein <=> Lipoylprotein. Dihydrolipoylprotein + NAD+ <=> Lipoylprotein + NADH + H+ (R03815, EC 1.8.1.4). Catalysed by dihydrolipoyl dehydrogenase: lpdA (GTC16762_20930).
(4) From the substrate of step 2: Glycine + Tetrahydrofolate <=> Ammonia + 5,10-Methylenetetrahydrofolate. Glycine + Tetrahydrofolate + NAD+ <=> 5,10-Methylenetetrahydrofolate + Ammonia + CO2 + NADH + H+ (R01221, EC 1.4.1.27). Catalysed by dihydrolipoyl dehydrogenase: lpdA; glycine cleavage system T protein (aminomethyltransferase): gcvT.

[Further reactions]
- Acetyl-[acyl-carrier protein] + Malonyl-[acyl-carrier protein] <=> Acetoacetyl-[acp]. Acetyl-[acyl-carrier protein] + Malonyl-[acyl-carrier protein] <=> Acetoacetyl-[acp] + CO2 + Acyl-carrier protein (R04355, EC 2.3.1.179). Catalysed by 3-oxoacyl-[acyl-carrier-protein] synthase II: fabF (GTC16762_05200).
- Butyryl-[acp] + Malonyl-[acyl-carrier protein] <=> 3-Oxohexanoyl-[acp]. Butyryl-[acp] + Malonyl-[acyl-carrier protein] <=> 3-Oxohexanoyl-[acp] + CO2 + Acyl-carrier protein (R04952, EC 2.3.1.179). Catalysed by 3-oxoacyl-[acyl-carrier-protein] synthase II: fabF.
- Hexanoyl-[acp] + Malonyl-[acyl-carrier protein] <=> 3-Oxooctanoyl-[acp]. Hexanoyl-[acp] + Malonyl-[acyl-carrier protein] <=> 3-Oxooctanoyl-[acp] + CO2 + Acyl-carrier protein (R04957, EC 2.3.1.179). Catalysed by 3-oxoacyl-[acyl-carrier-protein] synthase II: fabF.
- Octanoyl-[acp] + Malonyl-[acyl-carrier protein] <=> 3-Oxodecanoyl-[acp]. Octanoyl-[acp] + Malonyl-[acyl-carrier protein] <=> 3-Oxodecanoyl-[acp] + CO2 + Acyl-carrier protein (R04960, EC 2.3.1.179). Catalysed by 3-oxoacyl-[acyl-carrier-protein] synthase II: fabF.
- Decanoyl-[acp] + Malonyl-[acyl-carrier protein] <=> 3-Oxododecanoyl-[acp]. Decanoyl-[acp] + Malonyl-[acyl-carrier protein] <=> 3-Oxododecanoyl-[acp] + CO2 + Acyl-carrier protein (R04963, EC 2.3.1.179). Catalysed by 3-oxoacyl-[acyl-carrier-protein] synthase II: fabF.
- Dodecanoyl-[acyl-carrier protein] + Malonyl-[acyl-carrier protein] <=> 3-Oxotetradecanoyl-[acp]. Dodecanoyl-[acyl-carrier protein] + Malonyl-[acyl-carrier protein] <=> 3-Oxotetradecanoyl-[acp] + CO2 + Acyl-carrier protein (R04726, EC 2.3.1.179). Catalysed by 3-oxoacyl-[acyl-carrier-protein] synthase II: fabF.
- Tetradecanoyl-[acp] + Malonyl-[acyl-carrier protein] <=> 3-Oxohexadecanoyl-[acp]. Tetradecanoyl-[acp] + Malonyl-[acyl-carrier protein] <=> 3-Oxohexadecanoyl-[acp] + CO2 + Acyl-carrier protein (R04968, EC 2.3.1.179). Catalysed by 3-oxoacyl-[acyl-carrier-protein] synthase II: fabF.
- Fumarate <=> (S)-Malate. (S)-Malate <=> Fumarate + H2O (R01082, EC 4.2.1.2). Catalysed by fumarate hydratase, class II: fumC (GTC16762_07760).
- Succinate <=> Succinyl-CoA. ATP + Succinate + CoA <=> ADP + Orthophosphate + Succinyl-CoA (R00405, EC 6.2.1.5). Catalysed by succinyl-CoA synthetase alpha subunit: sucD (GTC16762_03340).
- L-Methionine <=> S-Adenosyl-L-methionine. Orthophosphate + Diphosphate + S-Adenosyl-L-methionine <=> ATP + L-Methionine + H2O (R00177, EC 2.5.1.6). Catalysed by S-adenosylmethionine synthetase: metK (GTC16762_01110).
- S-Methyl-5-thio-D-ribose 1-phosphate <=> S-Methyl-5-thio-D-ribulose 1-phosphate (R04420, EC 5.3.1.23). Catalysed by methylthioribose-1-phosphate isomerase: mtnA (GTC16762_26800).
- 2-(Formamido)-N1-(5'-phosphoribosyl)acetamidine <=> Aminoimidazole ribotide. ATP + 2-(Formamido)-N1-(5'-phosphoribosyl)acetamidine <=> ADP + Orthophosphate + Aminoimidazole ribotide (R04208, EC 6.3.3.1). Catalysed by phosphoribosylformylglycinamidine cyclo-ligase: purM (GTC16762_22530).
- (R)-Mevalonate <=> (R)-5-Phosphomevalonate. ATP + (R)-Mevalonate <=> ADP + (R)-5-Phosphomevalonate (R02245, EC 2.7.1.36). Catalysed by mevalonate kinase: mvk (GTC16762_25860).
- 3-(Imidazol-4-yl)-2-oxopropyl phosphate <=> L-Histidinol phosphate. L-Histidinol phosphate + 2-Oxoglutarate <=> 3-(Imidazol-4-yl)-2-oxopropyl phosphate + L-Glutamate (R03243, EC 2.6.1.9). Catalysed by histidinol-phosphate aminotransferase: hisC (GTC16762_12820).
- L-Glutamate <=> L-Glutamyl-tRNA(Glu). tRNA(Glu) + L-Glutamate + ATP <=> L-Glutamyl-tRNA(Glu) + Diphosphate + AMP (R05578, EC 6.1.1.17). Catalysed by glutamyl-tRNA synthetase: gltX (GTC16762_17260).
- L-Glutamyl-tRNA(Glu) <=> (S)-4-Amino-5-oxopentanoate. L-Glutamyl-tRNA(Glu) + NADPH + H+ <=> (S)-4-Amino-5-oxopentanoate + tRNA(Glu) + NADP+ (R04109, EC 1.2.1.70). Catalysed by glutamyl-tRNA reductase: hemA (GTC16762_15170).
- Malonyl-[acp] methyl ester <=> 3-Ketoglutaryl-[acp] methyl ester. Malonyl-[acp] methyl ester + Malonyl-[acyl-carrier protein] <=> 3-Ketoglutaryl-[acp] methyl ester + CO2 + Acyl-carrier protein (R10115, EC 2.3.1.179). Catalysed by 3-oxoacyl-[acyl-carrier-protein] synthase II: fabF.
- Glutaryl-[acp] methyl ester <=> 3-Ketopimeloyl-[acp] methyl ester. Glutaryl-[acp] methyl ester + Malonyl-[acyl-carrier protein] <=> 3-Ketopimeloyl-[acp] methyl ester + CO2 + Acyl-carrier protein (R10119, EC 2.3.1.179). Catalysed by 3-oxoacyl-[acyl-carrier-protein] synthase II: fabF.
- Uridine <=> alpha-D-Ribose 1-phosphate. Uridine + Orthophosphate <=> Uracil + alpha-D-Ribose 1-phosphate (R01876, EC 2.4.2.3). Catalysed by uridine phosphorylase: udp (GTC16762_10520).
- GTP <=> 2,5-Diamino-6-(5-phospho-D-ribosylamino)pyrimidin-4(3H)-one. GTP + 4 H2O <=> Formate + 2,5-Diamino-6-(5-phospho-D-ribosylamino)pyrimidin-4(3H)-one + 2 Orthophosphate (R00425, EC 3.5.4.25). Catalysed by 3,4-dihydroxy 2-butanone 4-phosphate synthase / GTP cyclohydrolase II: GTC16762_12540.
- D-Ribulose 5-phosphate <=> L-3,4-Dihydroxybutan-2-one 4-phosphate. D-Ribulose 5-phosphate <=> L-3,4-Dihydroxybutan-2-one 4-phosphate + Formate (R07281, EC 4.1.99.12). Catalysed by 3,4-dihydroxy 2-butanone 4-phosphate synthase / GTP cyclohydrolase II: GTC16762_12540.
- LL-2,6-Diaminoheptanedioate <=> meso-2,6-Diaminoheptanedioate (R02735, EC 5.1.1.7). Catalysed by diaminopimelate epimerase: dapF (GTC16762_16210).
- 3,4-Dihydroxy-L-phenylalanine <=> 4,5-seco-Dopa. 3,4-Dihydroxy-L-phenylalanine + Oxygen <=> 4,5-seco-Dopa (R08836, EC 1.13.11.-). Catalysed by 4,5-DOPA dioxygenase extradiol: ygiD (GTC16762_19840).
- Enzyme N6-(dihydrolipoyl)lysine <=> Enzyme N6-(lipoyl)lysine. Enzyme N6-(dihydrolipoyl)lysine + NAD+ <=> Enzyme N6-(lipoyl)lysine + NADH + H+ (R07618, EC 1.8.1.4). Catalysed by dihydrolipoyl dehydrogenase: lpdA.
- Acetate <=> Acetyl-CoA. ATP + Acetate + CoA <=> AMP + Diphosphate + Acetyl-CoA (R00235, EC 6.2.1.1). Catalysed by acetyl-CoA synthetase: acs (GTC16762_28590).
- Orotate + 5-Phospho-alpha-D-ribose 1-diphosphate <=> Orotidine 5'-phosphate. Orotidine 5'-phosphate + Diphosphate <=> Orotate + 5-Phospho-alpha-D-ribose 1-diphosphate (R01870, EC 2.4.2.10). Catalysed by orotate phosphoribosyltransferase: pyrE (GTC16762_14890).
- Urocanate <=> 4-Imidazolone-5-propanoate. 4-Imidazolone-5-propanoate <=> Urocanate + H2O (R02914, EC 4.2.1.49). Catalysed by urocanate hydratase: hutU (GTC16762_11150).
- L-Threonine <=> 2-Oxobutanoate. L-Threonine <=> 2-Oxobutanoate + Ammonia (R00996, EC 4.3.1.19). Catalysed by threonine dehydratase: ilvA (GTC16762_20640).
- L-Tyrosine <=> 3-(4-Hydroxyphenyl)pyruvate. L-Tyrosine + 2-Oxoglutarate <=> 3-(4-Hydroxyphenyl)pyruvate + L-Glutamate (R00734, EC 2.6.1.9). Catalysed by histidinol-phosphate aminotransferase: hisC.
- L-Serine <=> Pyruvate. L-Serine <=> Pyruvate + Ammonia (R00220, EC 4.3.1.19). Catalysed by threonine dehydratase: ilvA.
- Xanthosine 5'-phosphate <=> GMP. ATP + Xanthosine 5'-phosphate + Ammonia <=> AMP + Diphosphate + GMP (R01230, EC 6.3.5.2). Catalysed by GMP synthase (glutamine-hydrolysing): guaA (GTC16762_04270).
- Xanthosine 5'-phosphate <=> GMP. ATP + Xanthosine 5'-phosphate + L-Glutamine + H2O <=> AMP + Diphosphate + GMP + L-Glutamate (R01231, EC 6.3.5.2). Catalysed by GMP synthase (glutamine-hydrolysing): guaA.
- Phenylpyruvate <=> L-Phenylalanine. L-Phenylalanine + 2-Oxoglutarate <=> Phenylpyruvate + L-Glutamate (R00694, EC 2.6.1.9). Catalysed by histidinol-phosphate aminotransferase: hisC.
- Ubiquinone + NADH + H+ => Ubiquinol + NAD+. Ubiquinone + NADH + H+ + 4 H+ <=> Ubiquinol + NAD+ + 4 H+ (R11945, EC 7.1.1.2). Catalysed by NADH-quinone oxidoreductase subunit F: nuoF (GTC16762_11220); NADH-quinone oxidoreductase subunit H: nuoH (GTC16762_04390); NADH-quinone oxidoreductase subunit J: nuoJ (GTC16762_04400); NADH-quinone oxidoreductase subunit L: nuoL (GTC16762_04420).
- 2-Oxoadipate <=> Glutaryl-CoA. 2-Oxoadipate + CoA + NAD+ <=> Glutaryl-CoA + CO2 + NADH + H+ (R01933, EC 1.2.1.-). Catalysed by dihydrolipoyl dehydrogenase: lpdA.
- Malonyl-[acyl-carrier protein] + Hexadecanoyl-[acp] <=> 3-Oxostearoyl-[acp]. Hexadecanoyl-[acp] + Malonyl-[acyl-carrier protein] <=> 3-Oxostearoyl-[acp] + Acyl-carrier protein + CO2 (R07762, EC 2.3.1.179). Catalysed by 3-oxoacyl-[acyl-carrier-protein] synthase II: fabF.
- Acetate <=> Acetyl adenylate. ATP + Acetate <=> Diphosphate + Acetyl adenylate (R00316, EC 6.2.1.1). Catalysed by acetyl-CoA synthetase: acs.
- Acetyl adenylate <=> Acetyl-CoA. Acetyl adenylate + CoA <=> AMP + Acetyl-CoA (R00236, EC 6.2.1.1). Catalysed by acetyl-CoA synthetase: acs.
- Pyruvate <=> Acetyl-CoA. Pyruvate + CoA + NAD+ <=> Acetyl-CoA + CO2 + NADH + H+ (R00209, EC 1.2.1.104). Catalysed by dihydrolipoyl dehydrogenase: lpdA.
- 2-Oxoglutarate <=> Succinyl-CoA. 2-Oxoglutarate + CoA + NAD+ <=> Succinyl-CoA + CO2 + NADH + H+ (R08549, EC 1.2.1.105). Catalysed by dihydrolipoyl dehydrogenase: lpdA.
- Itaconate <=> Itaconyl-CoA. ATP + Itaconate + CoA <=> ADP + Orthophosphate + Itaconyl-CoA (R02404, EC 6.2.1.5). Catalysed by succinyl-CoA synthetase alpha subunit: sucD.
- Guanine <=> GMP. GMP + Diphosphate <=> Guanine + 5-Phospho-alpha-D-ribose 1-diphosphate (R01229, EC 2.4.2.8). Catalysed by hypoxanthine phosphoribosyltransferase: hpt (GTC16762_14370).
- Xanthine <=> Xanthosine 5'-phosphate. Xanthosine 5'-phosphate + Diphosphate <=> Xanthine + 5-Phospho-alpha-D-ribose 1-diphosphate (R02142, EC 2.4.2.8). Catalysed by hypoxanthine phosphoribosyltransferase: hpt.
- IMP <=> Hypoxanthine. IMP + Diphosphate <=> Hypoxanthine + 5-Phospho-alpha-D-ribose 1-diphosphate (R01132, EC 2.4.2.8). Catalysed by hypoxanthine phosphoribosyltransferase: hpt.
- CMP <=> Cytidine. ATP + Cytidine <=> ADP + CMP (R00513, EC 2.7.1.48). Catalysed by uridine kinase: udk_1 (GTC16762_06340), udk_2 (GTC16762_12700).
- CMP <=> Cytidine. UTP + Cytidine <=> UDP + CMP (R00516). Catalysed by uridine kinase: udk_1, udk_2.
- CMP <=> Cytidine. GTP + Cytidine <=> GDP + CMP (R00517, EC 2.7.1.48). Catalysed by uridine kinase: udk_1, udk_2.
- CMP <=> Cytidine. dATP + Cytidine <=> dADP + CMP (R01548). Catalysed by uridine kinase: udk_1, udk_2.
- CMP <=> Cytidine. dGTP + Cytidine <=> dGDP + CMP (R02091). Catalysed by uridine kinase: udk_1, udk_2.
- CMP <=> Cytidine. dCTP + Cytidine <=> dCDP + CMP (R02371). Catalysed by uridine kinase: udk_1, udk_2.
- CMP <=> Cytidine. dUTP + Cytidine <=> dUDP + CMP (R02372). Catalysed by uridine kinase: udk_1, udk_2.
- UMP <=> Uridine. UTP + Uridine <=> UDP + UMP (R00967). Catalysed by uridine kinase: udk_1, udk_2.
- UMP <=> Uridine. GTP + Uridine <=> GDP + UMP (R00968, EC 2.7.1.48). Catalysed by uridine kinase: udk_1, udk_2.
- UMP <=> Uridine. ITP + Uridine <=> IDP + UMP (R00970). Catalysed by uridine kinase: udk_1, udk_2.
- UMP <=> Uridine. dGTP + Uridine <=> dGDP + UMP (R01880). Catalysed by uridine kinase: udk_1, udk_2.
- UMP <=> Uridine. dTTP + Uridine <=> dTDP + UMP (R02097). Catalysed by uridine kinase: udk_1, udk_2.
- UMP <=> Uridine. dCTP + Uridine <=> dCDP + UMP (R02327). Catalysed by uridine kinase: udk_1, udk_2.
- UMP <=> Uridine. dUTP + Uridine <=> dUDP + UMP (R02332). Catalysed by uridine kinase: udk_1, udk_2.
- 1-Phosphatidyl-D-myo-inositol <=> Inositol 1-phosphate. 1-Phosphatidyl-D-myo-inositol + H2O <=> Inositol 1-phosphate + 1,2-Diacyl-sn-glycerol (R03332, EC 3.1.4.3). Catalysed by phospholipase C: GTC16762_11760.
- Propanoate <=> Propanoyl-CoA. ATP + Propanoate + CoA <=> AMP + Diphosphate + Propanoyl-CoA (R00925, EC 6.2.1.1). Catalysed by acetyl-CoA synthetase: acs.
- Deoxyuridine <=> Uracil. Deoxyuridine + Orthophosphate <=> Uracil + 2-Deoxy-D-ribose 1-phosphate (R02484, EC 2.4.2.3). Catalysed by uridine phosphorylase: udp.
- Glutaminyl-tRNA <=> L-Glutamyl-tRNA(Gln). Glutaminyl-tRNA + L-Glutamate + Orthophosphate + ADP <=> L-Glutamyl-tRNA(Gln) + L-Glutamine + ATP + H2O (R03905, EC 6.3.5.7). Catalysed by aspartyl-tRNA(Asn)/glutamyl-tRNA(Gln) amidotransferase subunit B: gatB (GTC16762_24030).
- O-1-Alk-1-enyl-2-acyl-sn-glycero-3-phosphoethanolamine <=> 1-Alkenyl-2-acylglycerol. O-1-Alk-1-enyl-2-acyl-sn-glycero-3-phosphoethanolamine + H2O <=> 1-Alkenyl-2-acylglycerol + Ethanolamine phosphate (R07381, EC 3.1.4.3). Catalysed by phospholipase C: GTC16762_11760.
- Acyl-[acyl-carrier protein] + Malonyl-[acyl-carrier protein] <=> 3-Oxoacyl-[acyl-carrier protein] + CO2 + Acyl-carrier protein (R02768, EC 2.3.1.179). Catalysed by 3-oxoacyl-[acyl-carrier-protein] synthase II: fabF.

[Other genes on the map]
- atpA (GTC16762_01990): F-type H+/Na+-transporting ATPase subunit alpha [K02111; EC 7.1.2.2, 7.2.2.1]
